Alternate Carbon and Nitrogen source, Amines and Polyamines Metabolism in an organism or community that the file does not name
Subsystem of SRR9221926.asm1 (Gibbons-Lab/2021_microbiome_course_data), a genome-scale metabolic model of an organism or community that the file does not name. It holds 9 reactions and 2 genes.
The model file names no subsystems; reactions are grouped by the subsystem or pathway that their identifiers have in BiGG, VMH, KEGG or MetaCyc, so a group may be only a fragment of its pathway.

1. Betaine-aldehyde dehydrogenase, EC 1.2.1.8
   Betaine aldehyde + H2O + NADP+ => Glycine betaine + 2 H+ + NADPH  (cytosol)
   Genes: k141_707_17

2. Glycine betaine demethylase
   Glycine betaine + H2O + O2 => N,N-Dimethylglycine + Formaldehyde + Hydrogen peroxide  (cytosol)

3. Dimethylglycine dehydrogenase
   N,N-Dimethylglycine + H2O + NAD+ <=> Formaldehyde + H+ + NADH + Sarcosine  (cytosol)

4. Sarcosine oxidase  tetrahydrofolate dependent
   O2 + Sarcosine + 5,6,7,8-Tetrahydrofolate => Glycine + Hydrogen peroxide + 5,10-Methylenetetrahydrofolate  (cytosol)

5. CHOLINE-SULFATASE-RXN, EC 3.1.6.6
   Choline sulfate + H2O => Choline + H+ + Sulfate  (cytosol)

6. Carnitine 3 dehydrogenase
   L-Carnitine + NAD+ => 3 dehydrocarnitine + H+ + NADH  (cytosol)

7. 3 oxoacid CoA transferase  Succinyl CoA dehydrocarnitine
   3 dehydrocarnitine + Succinyl-CoA => 3 dehydrocarnitine coenzyme A + Succinate  (cytosol)

8. Glycine betaine CoA C acetyltransferase
   CoA + 3 dehydrocarnitine coenzyme A <=> Acetyl-CoA + Glycine betaine coenzyme A  (cytosol)
   Genes: k141_623_51

9. Glycine betaine CoA thioesterase
   Glycine betaine coenzyme A + H2O => CoA + Glycine betaine + H+  (cytosol)

Genes: k141_707_17, k141_623_51